Naphthalene degradation - Aeromonas salmonicida O23A
KEGG pathway aeo00626
Organism: Aeromonas salmonicida O23A (Prokaryotes > Bacteria > other Gammaproteobacteria > Aeromonas)
The steps and any description are KEGG's general ones. This genome's genes are matched to them by orthology.
Class: Metabolism > Xenobiotics biodegradation and metabolism

Reactions:
  1-Hydroxymethylnaphthalene => 1-Naphthaldehyde. 1-Hydroxymethylnaphthalene + NAD+ <=> 1-Naphthaldehyde + NADH + H+ (R06917, EC 1.1.1.1). Catalysed by S-(hydroxymethyl)glutathione dehydrogenase / alcohol dehydrogenase: O23A_p3497; acetaldehyde dehydrogenase / alcohol dehydrogenase: O23A_p0983; alcohol dehydrogenase: O23A_p2110.
  (2-Naphthyl)methanol => 2-Naphthaldehyde. (2-Naphthyl)methanol + NAD+ <=> 2-Naphthaldehyde + NADH + H+ (R06927, EC 1.1.1.1). Catalysed by S-(hydroxymethyl)glutathione dehydrogenase / alcohol dehydrogenase: O23A_p3497; acetaldehyde dehydrogenase / alcohol dehydrogenase: O23A_p0983; alcohol dehydrogenase: O23A_p2110.
